Transport [erm, er] in Saccharomyces cerevisiae S288C
Subsystem of Model Exported from COBRA Toolbox (hongzhonglu/yeast_GEM_multi_omics_analysis), a genome-scale metabolic model of Saccharomyces cerevisiae S288C. It holds 5 reactions and 1 gene.

1. lignoceric acid transport, ER membrane-ER
   lignoceric acid (s_2869) ⇌ lignoceric acid (s_1085)  (cytoplasm)

2. cerotic acid transport, ER membrane-ER
   cerotic acid (s_2870) ⇌ cerotic acid (s_0507)  (cytoplasm)

3. ergosterol transport, ER-ER membrane
   ergosterol (s_0667) ⇌ ergosterol (s_3441)  (cytoplasm)

4. phosphate transport, ER-ER membrane
   phosphate (s_1323) → phosphate (s_2966)  (cytoplasm)

5. Probable ATP-dependent permease
   cholesterol (s_3787) ⇌ cholesterol (s_3788)  (cytoplasm)
   Genes: ADP1
   Note: added after new annotation (PR #142)